One subsystem of C_symbiosum (DriesClose/Validation-PaRMMoSaHN), a genome-scale metabolic model of an organism or community that the file does not name: 7 reactions and 1 gene.

1. L-Cysteine hydrogen-sulfide-lyase (deaminating; pyruvate-forming), EC 4.4.1.1, 4.2.1.15
   H2O + L-Cysteine -> H+ + Pyruvate + NH3 + H2S  (cytosol)
   Genes: NOEMGP_01710

2. L-Cystine L-Cysteine-lyase (deaminating), EC 4.4.1.1, 4.2.1.15
   H2O + L-Cystine <-> Pyruvate + NH3 + Thiocysteine  (cytosol)
   Genes: NOEMGP_01710

3. Cystathionine L-homocysteine-lyase (deaminating), EC 4.4.1.13, 4.4.1.6, 4.4.1.8
   H2O + Cystathionine -> Pyruvate + NH3 + Homocysteine  (cytosol)
   Genes: NOEMGP_01710

4. Selenocystathionine L-homocysteine-lyase (deaminating), EC 4.4.1.13, 4.4.1.6, 4.4.1.8
   H2O + Selenocystathionine -> Pyruvate + NH3 + Selenohomocysteine  (cytosol)
   Genes: NOEMGP_01710

5. S-Alkyl-L-cysteine alkylthiol-lyase (deaminating), EC 4.4.1.13, 4.4.1.6, 4.4.1.8
   H2O + H+ + S-Alkyl-L-cysteine -> Pyruvate + NH3 + Alkyl thiol  (cytosol)
   Genes: NOEMGP_01710

6. RS-CH2-CH(NH3+)COO- thiol-lyase (deaminating), EC 4.4.1.13, 4.4.1.6, 4.4.1.8
   H2O + H+ + S-Aryl-L-cysteine -> Pyruvate + NH3 + RSH  (cytosol)
   Genes: NOEMGP_01710

7. L-cystathionine L-homocysteine-lyase (deaminating; pyruvate-forming), EC 4.4.1.13, 4.4.1.6, 4.4.1.8
   H2O + (2R)-2-azaniumyl-4-{[(2R)-2-azaniumyl-2-carboxylatoethyl]sulfanyl}butanoate -> Pyruvate + NH3 + Homocysteine  (cytosol)
   Genes: NOEMGP_01710

Subsystem: glucosinolate biosynthesis from trihomomethionine